AGORA2 Salmonella enterica subsp enterica serovar Agona str 64 H 00: Starch and sucrose metabolism
Organism: Salmonella enterica subsp enterica serovar Agona str 64 H 00
24 reactions and 27 genes.

1. Amylomaltase (maltotriose), EC 2.4.1.25
   Maltose + maltotriose → D-glucose + Maltotetraose  (cytosol)
   Genes: SA64_RS14765

2. beta-glucosidase (methyl-alpha-D-glucoside), EC 3.2.1.21
   H2O + alpha-Methyl-D-glucoside ⇌ D-glucose + methanol  (cytosol)
   Genes: WP_000871527.1 or SA64_RS15630

3. beta-glucosidase, EC 3.2.1.21
   H2O + beta-Methylglucoside ⇌ D-glucose + methanol  (cytosol)
   Genes: SA64_RS15630 or WP_000871527.1

4. Sucrose:sucrose 1F-beta-D-fructosyltransferase
   2 Sucrose ⇌ 1F-beta-D-Fructosylsucrose + D-glucose  (cytosol)
   Genes: WP_000191407.1 or SA64_RS22275

5. Amylomaltase (maltotetraose), EC 2.4.1.25
   Maltose + Maltotetraose → D-glucose + maltopentaose  (cytosol)
   Genes: SA64_RS14765

6. Amylomaltase (maltopentaose), EC 2.4.1.25
   Maltose + maltopentaose → D-glucose + Maltohexaose  (cytosol)
   Genes: SA64_RS14765

7. Amylomaltase (maltohexaose), EC 2.4.1.25
   Maltose + Maltohexaose → D-glucose + maltoheptaose  (cytosol)
   Genes: SA64_RS14765

8. Maltodextrin phosphorylase (maltoheptaose), EC 2.4.1.1
   maltoheptaose + phosphate ⇌ D-Glucose 1-phosphate + Maltohexaose  (cytosol)
   Genes: WP_000082241.1 or SA64_RS14760

9. 3 phospho D glyceroyl phosphate alpha D glucose 1 phosphate 6 phosphotransferase
   3-Phospho-D-glyceroyl phosphate + D-Glucose 1-phosphate ⇌ 3-Phospho-D-glycerate + Alpha-D-Glucose 1,6-bisphosphate  (cytosol)
   Genes: SA64_RS22635

10. Glucose-1-phosphate cytidylyltransferase (EC 2.7.7.33)
   CTP + D-Glucose 1-phosphate + H+ ⇌ CDPglucose + Diphosphate  (cytosol)
   Genes: WP_000648785.1 or SA64_RS20705

11. Maltodextrin phosphorylase (maltopentaose), EC 2.4.1.1
   maltopentaose + phosphate ⇌ D-Glucose 1-phosphate + Maltotetraose  (cytosol)
   Genes: SA64_RS14760 or WP_000082241.1

12. Maltodextrin phosphorylase (maltohexaose), EC 2.4.1.1
   Maltohexaose + phosphate ⇌ D-Glucose 1-phosphate + maltopentaose  (cytosol)
   Genes: WP_000082241.1 or SA64_RS14760

13. 1,4-beta-D-Glucan glucohydrolase, EC 3.2.1.21
   cellobiose + H2O → 2 D-glucose  (cytosol)
   Genes: SA64_RS15630 or WP_000871527.1

14. beta-glucoside kinase, cellobiose kinase
   ATP + cellobiose → 6-Phospho-beta-D-glucosyl-(1,4)-D-glucose + ADP + H+  (cytosol)
   Genes: WP_001257320.1 or SA64_RS19610

15. glycogen synthase (ADPGlc), EC 2.4.1.21
   ADP alpha-D-glucoside(2-) → ADP + Glycogen + H+  (cytosol)
   Genes: SA64_RS14665

16. glycogen phosphorylase
   Glycogen + phosphate → D-Glucose 1-phosphate  (cytosol)
   Genes: (SA64_RS14760 or WP_000082241.1) or (WP_000993424.1 or SA64_RS14670)

17. Alpha-Glucosidase, EC 3.2.1.20
   H2O + Maltose → 2 D-glucose  (cytosol)
   Genes: WP_000107277.1 or SA64_RS10455

18. maltose-6-phosphate hydrolase, EC 3.2.1.122
   H2O + Maltose 6-phosphate → D-Glucose 6-phosphate + D-glucose  (cytosol)

19. alpha,alpha-trehalose-phosphate synthase (UDP-forming), EC 2.4.1.15
   D-Glucose 6-phosphate + UDPglucose → H+ + alpha,alpha-Trehalose 6-phosphate + UDP  (cytosol)
   Genes: SA64_RS17720

20. trehalose-6-phosphate hydrolase, EC 3.2.1.93
   H2O + alpha,alpha-Trehalose 6-phosphate → D-Glucose 6-phosphate + D-glucose  (cytosol)
   Genes: SA64_RS26985

21. trehalose-phosphatase, EC 3.1.3.12
   H2O + alpha,alpha-Trehalose 6-phosphate → phosphate + Trehalose  (cytosol)
   Genes: SA64_RS17725

22. Alpha, Alpha-Trehalase, EC 3.2.1.28
   H2O + Trehalose → 2 D-glucose  (cytosol)
   Genes: (SA64_RS17125 or WP_000612835.1 or WP_000934254.1) or SA64_RS14345

23. maltose O-acetyltransferase, EC 2.3.1.79
   Acetyl-CoA + Maltose ⇌ Acetyl-maltose + CoA  (cytosol)
   Genes: WP_001278793.1 or SA64_RS10785

24. UDPglucose Pyrophosphohydrolase, EC 3.6.1.45, 3.6.1.8, 3.6.1.9
   H2O + UDPglucose → D-Glucose 1-phosphate + 2 H+ + UMP  (cytosol)
   Genes: SA64_RS10895